Serratia_liquefaciens_S38_bc38__testmultiplegenomes_RAST_fbamodel_SEED_model (TheMEMOLab/SalmonMicrobialGenomeAtlas_SMGA): Butanoate metabolism
Organism: Serratia liquefaciens
3 reactions and 6 genes.
The model file names no subsystems; reactions are grouped by the subsystem or pathway that their identifiers have in BiGG, VMH, KEGG or MetaCyc, so a group may be only a fragment of its pathway.

1. Malate NAD plus oxidoreductase decarboxylating (rxn00160_c0), EC 1.1.1.83
   NAD + D-Malate → NADH + CO2 + Pyruvate  (cytosol_0)
   Genes: Serratia_liquefaciens_S38_bc38__testmultiplegenomes.RAST.CDS.3900

2. S 2 Hydroxy 2 methyl 3 oxobutanoate carboxy lyase (rxn15383_c0), EC 4.1.1.5
   H+ + (2S)-2-hydroxy-2-methyl-3-oxobutanoate → CO2 + (-)-acetoin  (cytosol_0)
   Genes: Serratia_liquefaciens_S38_bc38__testmultiplegenomes.RAST.CDS.4432

3. Acetoacetate:CoA ligase (AMP-forming) (rxn00988_c0), EC 6.2.1.16
   ATP + CoA + Acetoacetate → PPi + AMP + H+ + Acetoacetyl-CoA  (cytosol_0)
   Genes: Serratia_liquefaciens_S38_bc38__testmultiplegenomes.RAST.CDS.409 or Serratia_liquefaciens_S38_bc38__testmultiplegenomes.RAST.CDS.2320 or Serratia_liquefaciens_S38_bc38__testmultiplegenomes.RAST.CDS.96 or Serratia_liquefaciens_S38_bc38__testmultiplegenomes.RAST.CDS.1888